A KEGG organism pathway
Organism: Helicobacter pylori BM012A (Prokaryotes > Bacteria > Campylobacterota > Helicobacter)
Derived from the reference map by orthology, which does not show that the pathway is active here.

Reaction sequence 1:
Step 1: IMP => Xanthosine 5'-phosphate. IMP + NAD+ + H2O <=> Xanthosine 5'-phosphate + NADH + H+ (R01130, EC 1.1.1.205). Catalysed by IMP dehydrogenase: U063_1133.
Step 2: Xanthosine 5'-phosphate => GMP. ATP + Xanthosine 5'-phosphate + Ammonia <=> AMP + Diphosphate + GMP (R01230, EC 6.3.5.2). Catalysed by GMP synthase (glutamine-hydrolysing): U063_1357. Alternatively: ATP + Xanthosine 5'-phosphate + L-Glutamine + H2O <=> AMP + Diphosphate + GMP + L-Glutamate (R01231, EC 6.3.5.2). Catalysed by GMP synthase (glutamine-hydrolysing): U063_1357.
Step 3: GMP <=> GDP. ATP + GMP <=> ADP + GDP (R00332, EC 2.7.4.8). Catalysed by guanylate kinase: U063_0662.
Step 4: GDP <=> GTP. ATP + GDP <=> ADP + GTP (R00330, EC 2.7.4.6). Catalysed by nucleoside-diphosphate kinase: U063_0538.

Reaction sequence 2:
Step 1: IMP => N6-(1,2-Dicarboxyethyl)-AMP. GTP + IMP + L-Aspartate <=> GDP + Orthophosphate + N6-(1,2-Dicarboxyethyl)-AMP (R01135, EC 6.3.4.4). Catalysed by adenylosuccinate synthase: U063_0597.
Step 2: N6-(1,2-Dicarboxyethyl)-AMP => AMP. N6-(1,2-Dicarboxyethyl)-AMP <=> Fumarate + AMP (R01083, EC 4.3.2.2). Catalysed by adenylosuccinate lyase: U063_1428.
Step 3: AMP <=> ADP. ATP + AMP <=> 2 ADP (R00127, EC 2.7.4.3). Catalysed by adenylate kinase: U063_0922.
Step 4: ADP <=> ATP. ATP + NDP <=> ADP + Nucleoside triphosphate (R00331, EC 2.7.4.6). Catalysed by nucleoside-diphosphate kinase: U063_0538.

Reaction sequence 3:
Step 1: ADP => dADP. dADP + Thioredoxin disulfide + H2O <=> Thioredoxin + ADP (R02017, EC 1.17.4.1). Catalysed by ribonucleoside-diphosphate reductase alpha chain: U063_0984; ribonucleoside-diphosphate reductase beta chain: U063_1405.
Step 2: dADP <=> dATP. ATP + dADP <=> ADP + dATP (R01137, EC 2.7.4.6). Catalysed by nucleoside-diphosphate kinase: U063_0538.
Step 3: New starting compound: GDP => dGDP. dGDP + Thioredoxin disulfide + H2O <=> GDP + Thioredoxin (R02019, EC 1.17.4.1). Catalysed by ribonucleoside-diphosphate reductase alpha chain: U063_0984; ribonucleoside-diphosphate reductase beta chain: U063_1405.
Step 4: dGDP <=> dGTP. ATP + dGDP <=> ADP + dGTP (R01857, EC 2.7.4.6). Catalysed by nucleoside-diphosphate kinase: U063_0538.
Step 5: New starting compound: CDP => dCDP. dCDP + Thioredoxin disulfide + H2O <=> Thioredoxin + CDP (R02024, EC 1.17.4.1). Catalysed by ribonucleoside-diphosphate reductase alpha chain: U063_0984; ribonucleoside-diphosphate reductase beta chain: U063_1405.
Step 6: dCDP => dCTP. ATP + dCDP <=> ADP + dCTP (R02326, EC 2.7.4.6). Catalysed by nucleoside-diphosphate kinase: U063_0538.
Step 7: New starting compound: UDP => dUDP. dUDP + Thioredoxin disulfide + H2O <=> Thioredoxin + UDP (R02018, EC 1.17.4.1). Catalysed by ribonucleoside-diphosphate reductase alpha chain: U063_0984; ribonucleoside-diphosphate reductase beta chain: U063_1405.
Step 8: dUDP => dUTP. ATP + dUDP <=> ADP + dUTP (R02331, EC 2.7.4.6). Catalysed by nucleoside-diphosphate kinase: U063_0538.

Reaction sequence 4 (genes listed for only part of it):
Step 1: GMP => Guanosine. GMP + H2O <=> Guanosine + Orthophosphate (R01227, EC 3.1.3.5). Catalysed by 5'/3'-nucleotidase: U063_0746.
Step 2: Guanosine <=> Guanine. Guanosine + Orthophosphate <=> Guanine + alpha-D-Ribose 1-phosphate (R02147, EC 2.4.2.1). Catalysed by purine-nucleoside phosphorylase: U063_0174.
Step 3: Guanine => Xanthine. Reaction R01676. No gene is listed for this step.
Step 4: Xanthine => Urate. Reaction R02103 or R02107. No gene is listed for this step.

Further reactions:
* 5-Phosphoribosylamine => 5'-Phosphoribosylglycinamide. ATP + 5-Phosphoribosylamine + Glycine <=> ADP + Orthophosphate + 5'-Phosphoribosylglycinamide (R04144, EC 6.3.4.13). Catalysed by phosphoribosylamine---glycine ligase: U063_0128.
* 1-(5'-Phosphoribosyl)-5-amino-4-(N-succinocarboxamide)-imidazole <=> 1-(5'-Phosphoribosyl)-5-amino-4-imidazolecarboxamide. 1-(5'-Phosphoribosyl)-5-amino-4-(N-succinocarboxamide)-imidazole <=> Fumarate + 1-(5'-Phosphoribosyl)-5-amino-4-imidazolecarboxamide (R04559, EC 4.3.2.2). Catalysed by adenylosuccinate lyase: U063_1428.
* IMP => Inosine. IMP + H2O <=> Inosine + Orthophosphate (R01126, EC 3.1.3.5). Catalysed by 5'/3'-nucleotidase: U063_0746.
* AMP => Adenosine. AMP + H2O <=> Adenosine + Orthophosphate (R00183, EC 3.1.3.5). Catalysed by 5'/3'-nucleotidase: U063_0746.
* Inosine <=> Hypoxanthine. Inosine + Orthophosphate <=> Hypoxanthine + alpha-D-Ribose 1-phosphate (R01863, EC 2.4.2.1). Catalysed by purine-nucleoside phosphorylase: U063_0174.
* D-Ribose 5-phosphate => 5-Phospho-alpha-D-ribose 1-diphosphate. ATP + D-Ribose 5-phosphate <=> AMP + 5-Phospho-alpha-D-ribose 1-diphosphate (R01049, EC 2.7.6.1). Catalysed by ribose-phosphate pyrophosphokinase: U063_1046.
* 1-(5'-Phosphoribosyl)-5-amino-4-imidazolecarboxamide <=> 5-Amino-4-imidazolecarboxyamide. 1-(5'-Phosphoribosyl)-5-amino-4-imidazolecarboxamide + Diphosphate <=> 5-Amino-4-imidazolecarboxyamide + 5-Phospho-alpha-D-ribose 1-diphosphate (R04378, EC 2.4.2.7). Catalysed by adenine phosphoribosyltransferase: U063_0877.
* Adenine <=> Deoxyadenosine. Deoxyadenosine + Orthophosphate <=> Adenine + 2-Deoxy-D-ribose 1-phosphate (R02557, EC 2.4.2.1). Catalysed by purine-nucleoside phosphorylase: U063_0174.
* dAMP <=> dADP. ATP + dAMP <=> ADP + dADP (R01547, EC 2.7.4.3). Catalysed by adenylate kinase: U063_0922.
* dAMP <=> Deoxyadenosine. dAMP + H2O <=> Deoxyadenosine + Orthophosphate (R02088, EC 3.1.3.5). Catalysed by 5'/3'-nucleotidase: U063_0746.
* Deoxyinosine <=> Hypoxanthine. Deoxyinosine + Orthophosphate <=> Hypoxanthine + 2-Deoxy-D-ribose 1-phosphate (R02748, EC 2.4.2.1). Catalysed by purine-nucleoside phosphorylase: U063_0174.
* AMP <=> Adenine. AMP + Diphosphate <=> Adenine + 5-Phospho-alpha-D-ribose 1-diphosphate (R00190, EC 2.4.2.7). Catalysed by adenine phosphoribosyltransferase: U063_0877.
* Adenosine <=> Adenine. Adenosine + Orthophosphate <=> Adenine + alpha-D-Ribose 1-phosphate (R01561, EC 2.4.2.1). Catalysed by purine-nucleoside phosphorylase: U063_0174.
* Xanthine => Xanthosine 5'-phosphate. Xanthosine 5'-phosphate + Diphosphate <=> Xanthine + 5-Phospho-alpha-D-ribose 1-diphosphate (R02142, EC 2.4.2.22). Catalysed by xanthine phosphoribosyltransferase: U063_1039.
* Xanthosine 5'-phosphate => Xanthosine. Xanthosine 5'-phosphate + H2O <=> Xanthosine + Orthophosphate (R02719, EC 3.1.3.5). Catalysed by 5'/3'-nucleotidase: U063_0746.
* Xanthosine <=> Xanthine. Xanthosine + Orthophosphate <=> Xanthine + alpha-D-Ribose 1-phosphate (R02297, EC 2.4.2.1). Catalysed by purine-nucleoside phosphorylase: U063_0174.
* Urea => HCO3- + Ammonia. Urea + 2 H2O <=> HCO3- + 2 Ammonia (R13420, EC 3.5.1.5). Catalysed by urease subunit alpha: U063_0415; urease subunit gamma/beta: U063_0416.
* ADP => P1,P4-Bis(5'-adenosyl)tetraphosphate. ADP + ATP <=> Orthophosphate + P1,P4-Bis(5'-adenosyl)tetraphosphate (R00126, EC 2.7.7.53). Catalysed by ATP adenylyltransferase: U063_1045.
* 3',5'-Cyclic AMP => AMP. 3',5'-Cyclic AMP + H2O <=> AMP (R00191, EC 3.1.4.17). Catalysed by 3',5'-cyclic-nucleotide phosphodiesterase: U063_1246.
* GMP => IMP. IMP + Ammonia + NADP+ <=> GMP + NADPH + H+ (R01134, EC 1.7.1.7). Catalysed by GMP reductase: U063_1159.
* Guanine => GMP. GMP + Diphosphate <=> Guanine + 5-Phospho-alpha-D-ribose 1-diphosphate (R01229, EC 2.4.2.22). Catalysed by xanthine phosphoribosyltransferase: U063_1039.
* dGMP <=> Deoxyguanosine. dGMP + H2O <=> Deoxyguanosine + Orthophosphate (R01968, EC 3.1.3.5). Catalysed by 5'/3'-nucleotidase: U063_0746.
* dGMP <=> dGDP. ATP + dGMP <=> ADP + dGDP (R02090, EC 2.7.4.8). Catalysed by guanylate kinase: U063_0662.
* N6-Succino-2-amino-2'-deoxyadenylate => dZMP. N6-Succino-2-amino-2'-deoxyadenylate <=> dZMP + Fumarate (R12851, EC 4.3.2.2). Catalysed by adenylosuccinate lyase: U063_1428.
* dZMP => dZDP. dZMP + ATP <=> dZDP + ADP (R12852, EC 2.7.4.8). Catalysed by guanylate kinase: U063_0662.
* dZDP => dZTP. dZDP + ATP <=> dZTP + ADP (R12853, EC 2.7.4.6). Catalysed by nucleoside-diphosphate kinase: U063_0538.
* Deoxyguanosine <=> Guanine. Deoxyguanosine + Orthophosphate <=> Guanine + 2-Deoxy-D-ribose 1-phosphate (R01969, EC 2.4.2.1). Catalysed by purine-nucleoside phosphorylase: U063_0174.
* GTP => Guanosine 3'-diphosphate 5'-triphosphate. ATP + GTP <=> AMP + Guanosine 3'-diphosphate 5'-triphosphate (R00429, EC 2.7.6.5). Catalysed by GTP diphosphokinase / guanosine-3',5'-bis(diphosphate) 3'-diphosphatase: U063_1080.
* Guanosine 3'-diphosphate 5'-triphosphate <=> Guanosine 3',5'-bis(diphosphate). Guanosine 3'-diphosphate 5'-triphosphate + H2O <=> Guanosine 3',5'-bis(diphosphate) + Orthophosphate (R03409, EC 3.6.1.11, 3.6.1.40). Catalysed by exopolyphosphatase / guanosine-5'-triphosphate,3'-diphosphate pyrophosphatase: U063_0618.
* Guanosine 3',5'-bis(diphosphate) <=> GDP. Guanosine 3',5'-bis(diphosphate) + H2O <=> GDP + Diphosphate (R00336, EC 3.1.7.2). Catalysed by GTP diphosphokinase / guanosine-3',5'-bis(diphosphate) 3'-diphosphatase: U063_1080.
* 3',5'-Cyclic GMP => GMP. 3',5'-Cyclic GMP + H2O <=> GMP (R01234, EC 3.1.4.17). Catalysed by 3',5'-cyclic-nucleotide phosphodiesterase: U063_1246.
* IDP <=> ITP. ATP + IDP <=> ADP + ITP (R00722, EC 2.7.4.6). Catalysed by nucleoside-diphosphate kinase: U063_0538.
* alpha-D-Ribose 1-phosphate <=> D-Ribose 5-phosphate (R01057, EC 5.4.2.2, 5.4.2.7). Catalysed by phosphopentomutase: U063_0173; phosphomannomutase / phosphoglucomutase: U063_0331.
* dIDP <=> dITP. ATP + dIDP <=> ADP + dITP (R03530, EC 2.7.4.6). Catalysed by nucleoside-diphosphate kinase: U063_0538.
* 2',3'-Cyclic AMP => 3'-AMP. 2',3'-Cyclic AMP + H2O <=> 3'-AMP (R03537, EC 3.1.4.16). Catalysed by 2',3'-cyclic-nucleotide 2'-phosphodiesterase / 3'-nucleotidase: U063_0447.
* 3'-AMP => Adenosine. 3'-AMP + H2O <=> Adenosine + Orthophosphate (R01562, EC 3.1.3.6). Catalysed by 2',3'-cyclic-nucleotide 2'-phosphodiesterase / 3'-nucleotidase: U063_0447; 5'/3'-nucleotidase: U063_0746.
* 2',3'-Cyclic GMP => Guanosine 3'-phosphate. 2',3'-Cyclic GMP + H2O <=> Guanosine 3'-phosphate (R05135, EC 3.1.4.16). Catalysed by 2',3'-cyclic-nucleotide 2'-phosphodiesterase / 3'-nucleotidase: U063_0447.
* Guanosine 3'-phosphate => Guanosine. Guanosine 3'-phosphate + H2O <=> Guanosine + Orthophosphate (R02148, EC 3.1.3.6). Catalysed by 2',3'-cyclic-nucleotide 2'-phosphodiesterase / 3'-nucleotidase: U063_0447; 5'/3'-nucleotidase: U063_0746.
* Adenylyl sulfate => P1,P4-Bis(5'-adenosyl)tetraphosphate. Adenylyl sulfate + ATP <=> Sulfate + P1,P4-Bis(5'-adenosyl)tetraphosphate (R01618, EC 2.7.7.53). Catalysed by ATP adenylyltransferase: U063_1045.

The pathway described above: Purine metabolism - Helicobacter pylori BM012A
KEGG pathway heb00230
Class: Metabolism > Nucleotide metabolism

Modules complete in this genome:
* Adenine ribonucleotide biosynthesis, IMP => ADP,ATP (M00049)
* Guanine ribonucleotide biosynthesis, IMP => GDP,GTP (M00050)
* Deoxyribonucleotide biosynthesis, ADP/GDP/CDP/UDP => dATP/dGTP/dCTP/dUTP (M00053)
* PRPP biosynthesis, ribose-5P => PRPP (M00005)
